Selenocompound metabolism in Staphylococcus saprophyticus subsp. saprophyticus ATCC 15305 = NCTC 7292
Subsystem of 342451.11 (emmamglass/PATHGENN), a genome-scale metabolic model of Staphylococcus saprophyticus subsp. saprophyticus ATCC 15305 = NCTC 7292. It holds 7 reactions and 25 genes.
The model file names no subsystems; reactions are grouped by the subsystem or pathway that their identifiers have in BiGG, VMH, KEGG or MetaCyc, so a group may be only a fragment of its pathway.
Identifiers like ssp:SSP1267 are KEGG genes, often of other species, which seem to stand in for this genome's matching genes.

1. Hydrogen selenide:NADP+ oxidoreductase, EC 1.8.1.-, 1.8.1.9
   Selenite + 3 NADPH + 4 H+ ⇌ Selenide + 3 H2O + 3 NADP  (cytosol)
   Genes: ssp:SSP1267 or ssp:SSP1953 or sphz:E3D81_00260 or tnr:Thena_0898 or cte:CT1512 or mgi:Mflv_3670 or elm:ELI_0642 or msal:DSM43276_02439 or kyr:CVV65_01460

2. methaneselenol:NADP+ oxidoreductase, EC 1.8.1.9
   Methylselenic acid + 2 NADPH + 3 H+ ⇌ Methaneselenol + 2 H2O + 2 NADP  (cytosol)
   Genes: ssp:SSP1267 or ssp:SSP1953 or sphz:E3D81_00260 or tnr:Thena_0898 or cte:CT1512 or mgi:Mflv_3670 or elm:ELI_0642 or msal:DSM43276_02439 or kyr:CVV65_01460

3. Selenomethionine methanethiol-lyase (deaminating), EC 4.4.1.1, 4.4.1.11
   Selenomethionine + H2O ⇌ Methaneselenol + NH3 + 2-Oxobutyrate  (cytosol)
   Genes: cdf:CD630_35770

4. ATP:selenate adenylyltransferase, EC 2.7.7.4
   Selenate + ATP ⇌ PPi + Adenylylselenate  (cytosol)
   Genes: fer:FNB15_04195 or aeh:Mlg_1260 or ssp:SSP2402 or pmob:HG718_01310 or gak:X907_2153 or aoz:HUE56_19560 or gur:Gura_3828

5. O-phosphorylhomoserine phosphate-lyase (adding selenocysteine), EC 2.5.1.48
   O-Phosphorylhomoserine + Selenocysteine ⇌ Phosphate + Selenocystathionine  (cytosol)
   Genes: ssp:SSP2413

6. Selenocystathionine L-homocysteine-lyase (deaminating), EC 4.4.1.8
   Selenocystathionine + H2O ⇌ Selenohomocysteine + NH3 + Pyruvate  (cytosol)
   Genes: fia:NA23_01565 or ssp:SSP2414 or tta:Theth_1508

7. 5-methyltetrahydropteroyltri-L-glutamate:L-selenohomocysteine Se-methyltransferase, EC 2.1.1.13, 2.1.1.14
   5-Methyltetrahydropteroyltri-L-glutamate + Selenohomocysteine ⇌ Tetrahydropteroyltri-L-glutamate + Selenomethionine  (cytosol)
   Genes: sagr:SAIL_20510 or daa:AKL17_2636 or ssp:SSP2416 or ssp:SSP2052

Genes: ssp:SSP1267, ssp:SSP1953, sphz:E3D81_00260, tnr:Thena_0898, cte:CT1512, mgi:Mflv_3670, elm:ELI_0642, msal:DSM43276_02439, kyr:CVV65_01460, fia:NA23_01565, ssp:SSP2414, tta:Theth_1508, fer:FNB15_04195, aeh:Mlg_1260, ssp:SSP2402, pmob:HG718_01310, gak:X907_2153, aoz:HUE56_19560, gur:Gura_3828, sagr:SAIL_20510, daa:AKL17_2636, ssp:SSP2416, ssp:SSP2052, ssp:SSP2413, cdf:CD630_35770